Aminosugar metabolism in Salmonella enterica subsp enterica serovar Enteritidis str SL913
Subsystem of AGORA2 Salmonella enterica subsp enterica serovar Enteritidis str SL913, a genome-scale metabolic model of Salmonella enterica subsp enterica serovar Enteritidis str SL913, version 2.01. It holds 19 reactions and 32 genes.

1. N-Acetylneuraminate lyase, EC 4.1.3.3
   N-acetylneuraminate -> N-acetyl-D-mannosamine + Pyruvate  (cytosol)
   Genes: (SEEEL913_RS42835 or WP_001029665.1) or (SEEEL913_RS42835 or WP_001029665.1)

2. N-Acetyl-D-Mannosamine Kinase, EC 2.7.1.60
   N-acetyl-D-mannosamine + ATP -> N-acetyl-D-mannosamine 6-phosphate(2-) + ADP + H+  (cytosol)
   Genes: SEEEL913_RS42850 or WP_000208970.1

3. N-acetylmannosamine 6-phosphate epimerase, EC 5.1.3.9
   N-acetyl-D-mannosamine 6-phosphate(2-) <-> N-acetyl-D-glucosamine 6-phosphate(2-)  (cytosol)
   Genes: WP_000054439.1 or WP_000054241.1 or SEEEL913_RS44405 or SEEEL913_RS42845

4. Phosphoacetylglucosamine Mutase, EC 5.4.2.3
   N-acetyl-D-glucosamine 6-phosphate(2-) <-> N-Acetyl-D-glucosamine 1-phosphate  (cytosol)
   Genes: WP_000816454.1 or SEEEL913_RS39580

5. UDP-N-Acetylglucosamine Diphosphorylase, EC 2.7.7.23
   N-Acetyl-D-glucosamine 1-phosphate + H+ + UTP -> Diphosphate + UDP-N-acetyl-alpha-D-glucosamine(2-)  (cytosol)
   Genes: 925133.3.3193_5_4.peg

6. UDP-N-acetylglucosamine 2-epimerase, EC 5.1.3.14
   UDP-N-acetyl-alpha-D-glucosamine(2-) <-> UDP-N-acetyl-D-mannosamine  (cytosol)
   Genes: SEEEL913_RS24065 or WP_000866685.1

7. UDP-N-acetyl-D-mannosamine oxidoreductase, EC 1.1.1.336
   H2O + 2 NAD+ + UDP-N-acetyl-D-mannosamine -> 3 H+ + 2 NADH + UDP-N-acetyl-D-mannosaminouronate  (cytosol)
   Genes: SEEEL913_RS24070 or WP_000011238.1

8. UDP-N-acetyl-D-glucosamine 2-epimerase (Hydrolysis), EC 3.2.1.183, 5.1.3.14, 5.1.3.7
   H2O + UDP-N-acetyl-alpha-D-glucosamine(2-) <-> N-acetyl-D-mannosamine + H+ + UDP  (cytosol)
   Genes: WP_000866685.1 or SEEEL913_RS24065

9. UDP-N-Acetylglucosamine 4-Epimerase, EC 5.1.3.7
   UDP-N-acetyl-alpha-D-glucosamine(2-) <-> UDP-N-acetyl-D-galactosamine(2-)  (cytosol)
   Genes: SEEEL913_RS31945 or (SEEEL913_RS40695 or SEEEL913_RS31945 or WP_001265465.1)

10. UDP-N-acetylglucosamine acyltransferase, EC 2.3.1.129
   (R)-3-Hydroxytetradecanoyl-[acyl-carrier protein] + UDP-N-acetyl-alpha-D-glucosamine(2-) <-> acyl carrier protein + UDP-3-O-(3-hydroxytetradecanoyl)-N-acetylglucosamine  (cytosol)
   Genes: SEEEL913_RS26725 or WP_000565950.1

11. UDP-N-acetylglucosamine 1-carboxyvinyltransferase (EC 2.5.1.7)
   Phosphoenolpyruvate + UDP-N-acetyl-alpha-D-glucosamine(2-) <-> phosphate + UDP-N-acetyl-3-O-(1-carboxyvinyl)-D-glucosamine  (cytosol)
   Genes: SEEEL913_RS42995 or WP_000357287.1

12. N-Acetylglucosamine-6-Phosphate Deacetylase, EC 3.5.1.25
   N-acetyl-D-glucosamine 6-phosphate(2-) + H2O -> Acetate + D-Glucosamine 6-phosphate  (cytosol)
   Genes: WP_000271186.1 or SEEEL913_RS38340

13. Glucosamine-6-Phosphate Deaminase, EC 3.5.99.6
   D-Glucosamine 6-phosphate + H2O -> D-Fructose 6-phosphate + Ammonium  (cytosol)
   Genes: SEEEL913_RS38345 or WP_001237059.1

14. Glutamine-Fructose-6-Phosphate Transaminase, EC 2.6.1.16
   D-Fructose 6-phosphate + L-glutamine -> D-Glucosamine 6-phosphate + L-glutamate  (cytosol)
   Genes: 925133.3.3194.peg or 925133.3.3354.peg

15. Hexosaminidase, EC 3.2.1.52
   N,N-diacetylchitobiose + H2O <-> 2 N-acetyl-D-glucosamine  (cytosol)
   Genes: WP_000529340.1

16. N-Acetylglucosamine Kinase, EC 2.7.1.59
   N-acetyl-D-glucosamine + ATP -> N-acetyl-D-glucosamine 6-phosphate(2-) + ADP + H+  (cytosol)

17. CDPglucose 4,6-hydro-lyase, EC 4.2.1.45
   CDPglucose -> CDP-4-dehydro-6-deoxy-D-glucose + H2O  (cytosol)
   Genes: SEEEL913_RS40685 or (WP_001115195.1 or SEEEL913_RS32015)

18. UDPglucosamine 4-epimerase
   UDP-glucosamine <-> UDP-galactosamine  (cytosol)
   Genes: WP_001265465.1 or SEEEL913_RS31945 or SEEEL913_RS40695

19. Hexokinase (D-Glucosamine:ATP), EC 2.7.1.1, 2.7.1.8
   ATP + D-Glucosamine -> ADP + D-Glucosamine 6-phosphate + H+  (cytosol)